One subsystem of GCF_964239495.1 (pascalaldo/bigg_models_data), a genome-scale metabolic model of an organism or community that the file does not name: 10 reactions and 7 genes.
The model file names no subsystems; reactions are grouped by the subsystem or pathway that their identifiers have in BiGG, VMH, KEGG or MetaCyc, so a group may be only a fragment of its pathway.

1. CELBt2
   Cellobiose [extracellular space] + H+ [extracellular space] -> Cellobiose [cytosol] + H+ [cytosol]
   Genes: CLOINNGCF_964239495_08355

2. Chorismate transport inout via proton symport
   Chorismate [extracellular space] + H+ [extracellular space] -> Chorismate [cytosol] + H+ [cytosol]

3. GALt2_3
   Beta D-Galactose [extracellular space] + H+ [extracellular space] -> Beta D-Galactose [cytosol] + H+ [cytosol]
   Genes: CLOINNGCF_964239495_08355

4. GLCAt2
   Alpha D-glucose [extracellular space] + H+ [extracellular space] -> Alpha D-glucose [cytosol] + H+ [cytosol]
   Genes: CLOINNGCF_964239495_08355

5. MALt3r
   H+ [extracellular space] + L-Malate [cytosol] -> H+ [cytosol] + L-Malate [extracellular space]
   Genes: CLOINNGCF_964239495_02440 or CLOINNGCF_964239495_02505

6. NAt6
   H+ [extracellular space] + Sodium [extracellular space] -> H+ [cytosol] + Sodium [cytosol]
   Genes: CLOINNGCF_964239495_02665

7. D sorbitol transport in via proton symport
   H+ [extracellular space] + D-Sorbitol [extracellular space] -> H+ [cytosol] + D-Sorbitol [cytosol]
   Genes: CLOINNGCF_964239495_08355

8. XANt3
   Uracil [extracellular space] + Xanthine [extracellular space] -> Uracil [cytosol] + Xanthine [cytosol]
   Genes: CLOINNGCF_964239495_10345

9. Major Facilitator(MFS) TCDB:2.A.18.6.3
   L-Aspartate [extracellular space] + Sodium [extracellular space] -> L-Aspartate [cytosol] + Sodium [cytosol]
   Genes: CLOINNGCF_964239495_11840

10. Major Facilitator(MFS) TCDB:2.A.1.14.6
   Sodium [extracellular space] + Phosphate [extracellular space] -> Sodium [cytosol] + Phosphate [cytosol]
   Genes: CLOINNGCF_964239495_08740

Subsystem: Secondary transporters